AGORA2 Staphylococcus aureus subsp aureus TCH130: Methionine and cysteine metabolism
Organism: Staphylococcus aureus subsp aureus TCH130
19 reactions and 21 genes.

1. Methyltransferase (5MTHCYST), EC 2.1.1.-
   5 Methyltetrahydropteroyltri L glutamate + S-Adenosyl-L-homocysteine + H+ <=> S-Adenosyl-L-methionine + Tetrahydropteroyltri L glutamate  (cytosol)
   Genes: HMPREF0774_RS12785

2. S-adenosylhomocysteine nucleosidase reversible (AHCYSNS_r), EC 3.2.2.9
   S-Adenosyl-L-homocysteine + H2O <=> Adenine + S-Ribosyl-L-homocysteine  (cytosol)
   Genes: HMPREF0774_RS07700 and HMPREF0774_RS07700

3. S-ribosylhomocysteine cleavage enzyme (RHCCE), EC 4.4.1.21
   S-Ribosyl-L-homocysteine => 4,5-dihydroxy-2,3-pentanedione + L-homocysteine  (cytosol)
   Genes: HMPREF0774_RS13460

4. Cystathionine Beta-Synthase (CYSTS), EC 4.2.1.22
   L-homocysteine + L-serine => L-cystathionine + H2O  (cytosol)
   Genes: 548474.3.1845_8.peg or 548474.3.2406_5.peg

5. Cystathionine G-Lyase (CYSTGL), EC 4.4.1.1
   L-cystathionine + H2O => 2-Oxobutanoate + L-cysteine + Ammonium  (cytosol)
   Genes: HMPREF0774_RS13200

6. O-succinylhomoserine lyase (elimination), reversible (SHSL4r), EC 4.2.99.9
   H2O + O-Succinyl-L-homoserine <=> 2-Oxobutanoate + H+ + Ammonium + Succinate  (cytosol)
   Genes: HMPREF0774_RS12800

7. O-succinylhomoserine lyase reversible (SHSL1r), EC 4.2.99.9
   L-cysteine + O-Succinyl-L-homoserine <=> L-cystathionine + H+ + Succinate  (cytosol)
   Genes: HMPREF0774_RS12800

8. cystathionine b-lyase (CYSTL), EC 4.4.1.8
   L-cystathionine + H2O => L-homocysteine + Ammonium + Pyruvate  (cytosol)
   Genes: 548474.3.1758_18.peg

9. Methionine Synthase (METS), EC 2.1.1.13
   5-Methyltetrahydrofolate + L-homocysteine => H+ + L-methionine + 5,6,7,8-Tetrahydrofolate  (cytosol)

10. Methionine Adenosyltransferase (METAT), EC 2.5.1.6
   ATP + H2O + L-methionine => S-Adenosyl-L-methionine + phosphate + Diphosphate  (cytosol)
   Genes: HMPREF0774_RS14430

11. L-methionine-S-oxide reductase, reversible (METSOXR1r), EC 1.8.4.13, 1.8.4.14
   L-Methionine Sulfoxide + Reduced thioredoxin <=> H2O + L-methionine + Oxidized thioredoxin  (cytosol)
   Genes: HMPREF0774_RS08555 or HMPREF0774_RS05005

12. cysteine synthase (Thiosulfate) (CYSS3r), EC 2.5.1.47
   O-Acetyl-L-serine + Reduced thioredoxin + thiosulfate(2-) <=> Acetate + L-cysteine + H+ + Sulfite + Oxidized thioredoxin  (cytosol)
   Genes: HMPREF0774_RS04485 or HMPREF0774_RS16120

13. Cysteine Desulfhydrase (CYSDS), EC 4.4.1.1
   L-cysteine + H2O => Hydrogen sulfide + Ammonium + Pyruvate  (cytosol)
   Genes: HMPREF0774_RS13200 or HMPREF0774_RS12795

14. cysteine synthase (CYSS), EC 2.5.1.47
   O-Acetyl-L-serine + Hydrogen sulfide => Acetate + L-cysteine + H+  (cytosol)
   Genes: 548474.3.1845_8.peg or 548474.3.2406_5.peg

15. O-Acetyl-L-homoserine succinate-lyase (adding cysteine) (METB1), EC 2.5.1.48
   O-Acetyl-L-homoserine + L-cysteine => Acetate + L-cystathionine + H+  (cytosol)
   Genes: 548474.3.1759.peg

16. 5 methyltetrahydropteroyltriglutamate homocysteine S methyltransferase (MTHPTGHM), EC 2.1.1.14
   5 Methyltetrahydropteroyltri L glutamate + L-homocysteine => L-methionine + Tetrahydropteroyltri L glutamate  (cytosol)
   Genes: 548474.3.1756_18.peg

17. homoserine O-trans-acetylase (HSERTA), EC 2.3.1.31
   Acetyl-CoA + L-homoserine <=> O-Acetyl-L-homoserine + CoA  (cytosol)
   Genes: 548474.3.146.peg

18. Serine acetyltransferase (EC 2.3.1.30) (SERATi)
   Acetyl-CoA + L-serine => O-Acetyl-L-serine + CoA  (cytosol)
   Genes: 548474.3.2094_1.peg or 548474.3.911_3.peg

19. L-Serine Ammonia-Lyase Ec:4.3.1.17 (r0060)
   L-serine => Ammonium + Pyruvate  (cytosol)
   Genes: HMPREF0774_RS05665 and HMPREF0774_RS05660

Genes: HMPREF0774_RS12785, HMPREF0774_RS07700, HMPREF0774_RS13200, HMPREF0774_RS12795, 548474.3.1845_8.peg, 548474.3.2406_5.peg, HMPREF0774_RS04485, HMPREF0774_RS16120, 548474.3.1758_18.peg, 548474.3.146.peg, HMPREF0774_RS14430, 548474.3.1759.peg, HMPREF0774_RS08555, HMPREF0774_RS05005, 548474.3.1756_18.peg, HMPREF0774_RS13460, 548474.3.2094_1.peg, 548474.3.911_3.peg, HMPREF0774_RS12800, HMPREF0774_RS05665, HMPREF0774_RS05660